One subsystem of Path2Models BMID000000140921, a genome-scale metabolic model of Pediococcus claussenii (strain ATCC BAA-344 / DSM 14800 / JCM 18046 / KCTC 3811 / P06): 36 reactions and 25 genes.
The model assigns no subsystems; reactions are grouped by the KEGG pathway of their KEGG reaction, so a group may be only a fragment of its pathway. Arrows are two-way because the pipeline did not curate directions.

1. porphobilinogen:(4-[2-carboxyethyl]-3-[carboxymethyl]pyrrol-2-yl)methyltransferase (hydrolysing), EC 2.5.1.61, 4.2.1.24, 4.3.1.8
   H2O + 4 porphobilinogen(1-) ⇌ 4 NH4(+) + preuroporphyrinogen(8-)  (intracellular)
   Genes: PECL_1415

2. Hydroxymethylbilane hydro-lyase(cyclizing), EC 4.2.1.75
   H2O + uroporphyrinogen III(8-) ⇌ preuroporphyrinogen(8-)  (intracellular)
   Genes: PECL_1392 or PECL_1408

3. 5-aminolevulinate hydro-lyase (adding 5-aminolevulinate and cyclizing; porphobilinogen-forming), EC 4.2.1.24
   H(+) + 2 H2O + porphobilinogen(1-) ⇌ 2 5-aminolevulinate  (intracellular)
   Genes: PECL_1414

4. (S)-4-Amino-5-oxopentanoate 4,5-aminomutase, EC 5.4.3.8
   5-aminolevulinate ⇌ (S)-4-amino-5-oxopentanoic acid zwitterion  (intracellular)
   Genes: PECL_1413

5. L-glutamate-semialdehyde: NADP+ oxidoreductase(L-glutamyl-tRNA(Glu)-forming), EC 1.2.1.70
   H(+) + NADPH + L-glutamyl-tRNA(Glu) ⇌ (S)-4-amino-5-oxopentanoic acid zwitterion + NADP(+) + tRNA(Glu)  (intracellular)
   Genes: PECL_1416

6. R05812, EC 1.3.1.54
   H(+) + cobalt-precorrin-6A + NADPH ⇌ NADP(+) + cobalt-dihydro-precorrin 6  (intracellular)
   Genes: PECL_1393

7. R07774, EC 2.1.1.-
   CO(2) + S-adenosyl-L-homocysteine + cobalt-precorrin-7 ⇌ S-adenosyl-L-methionine + cobalt-dihydro-precorrin 6  (intracellular)
   Genes: PECL_1398

8. S-adenosyl-L-methionine:uroporphyrin-III C-methyltransferase, EC 2.1.1.107
   H(+) + 2 S-adenosyl-L-homocysteine + dihydrosirohydrochlorin ⇌ 2 S-adenosyl-L-methionine + uroporphyrinogen III(8-)  (intracellular)
   Genes: PECL_1392

9. S-adenosyl-L-methionine:cobalt-factor-II C20-methyltransferase, EC 2.1.1.151
   H(+) + S-adenosyl-L-homocysteine + cobalt-factor III ⇌ S-adenosyl-L-methionine + cobalt-sirohydrochlorin  (intracellular)
   Genes: PECL_1390

10. R05809, EC 2.1.1.131
   S-adenosyl-L-homocysteine + cobalt-precorrin 4 ⇌ S-adenosyl-L-methionine + cobalt-precorrin 3  (intracellular)
   Genes: PECL_1394

11. cobalt-precorrin-4 methyltransferase, EC 2.1.1.133
   H(+) + S-adenosyl-L-homocysteine + cobalt-precorrin 5 ⇌ S-adenosyl-L-methionine + cobalt-precorrin 4  (intracellular)
   Genes: PECL_1396

12. S-adenosyl-L-methionine:precorrin-7 C15-methyltransferase (C-12-decarboxylating), EC 2.1.1.196
   H(+) + S-adenosyl-L-homocysteine + cobalt-precorrin-8X ⇌ S-adenosyl-L-methionine + cobalt-precorrin-7  (intracellular)
   Genes: PECL_1397

13. S-adenosyl-L-methionine:precorrin-4 C20-methyltransferase, EC 2.1.1.130
   H(+) + precorrin-3A(7-) + S-adenosyl-L-homocysteine ⇌ S-adenosyl-L-methionine + dihydrosirohydrochlorin  (intracellular)
   Genes: PECL_1390

14. S-adenosyl-L-methionine:precorrin-3B C17-methyltransferase, EC 2.1.1.131
   2 H(+) + precorrin-4(8-) + S-adenosyl-L-homocysteine ⇌ precorrin-3B(7-) + S-adenosyl-L-methionine  (intracellular)
   Genes: PECL_1394

15. S-adenosyl-L-methionine:precorrin-4 C11 methyltransferase, EC 2.1.1.133
   H(+) + precorrin-5(8-) + S-adenosyl-L-homocysteine ⇌ precorrin-4(8-) + S-adenosyl-L-methionine  (intracellular)
   Genes: PECL_1396

16. S-adenosyl-L-methionine:cobalt-precorrin-5B (C1)-methyltransferase, EC 2.1.1.195
   2 H(+) + S-adenosyl-L-homocysteine + cobalt-precorrin-6A ⇌ S-adenosyl-L-methionine + Cobalt-precorrin 5B  (intracellular)
   Genes: PECL_1399

17. cobalt-precorrin 5A acylhydrolase, EC 3.7.1.12
   H(+) + acetaldehyde + Cobalt-precorrin 5B ⇌ 2 H(+) + H2O + cobalt-precorrin 5  (intracellular)
   Genes: PECL_1395

18. S-Adenosyl-L-methionine:uroporphyrin-III C-methyltransferase, EC 1.3.1.76, 2.1.1.107
   H(+) + NADH(2-) + sirohydrochlorin ⇌ NAD(+) + dihydrosirohydrochlorin  (intracellular)
   Genes: PECL_1417

19. sirohydrochlorin cobalt-lyase, EC 4.99.1.3
   H(+) + cobalt-sirohydrochlorin ⇌ Co(2+) + sirohydrochlorin  (intracellular)
   Genes: PECL_1391

20. S-Adenosyl-L-methionine:uroporphyrin-III C-methyltransferase, EC 4.99.1.4
   H(+) + 2 H(+) + siroheme ⇌ Fe(2+) + sirohydrochlorin  (intracellular)
   Genes: PECL_1417

21. precorrin-6Y:NADP+ oxidoreductase, EC 1.3.1.54
   H(+) + H(+) + precorrin-6A + NADPH ⇌ NADP(+) + precorrin-6B  (intracellular)
   Genes: PECL_1393

22. L-glutamate:tRNA(Glu) ligase (AMP-forming), EC 6.1.1.17, 6.1.1.24
   ATP + L-glutamate + tRNA(Glu) ⇌ diphosphate(3-) + AMP + L-glutamyl-tRNA(Glu)  (intracellular)
   Genes: PECL_378

23. R05222, EC 2.7.7.62
   H(+) + GTP + adenosylcobinamide phosphate(1-) ⇌ diphosphate(3-) + adenosylcobinamide-GDP  (intracellular)
   Genes: PECL_1411

24. R05223, EC 2.7.8.26
   H(+) + GMP(3-) + adenosylcobalamin ⇌ adenosylcobinamide-GDP + alpha-ribazole  (intracellular)
   Genes: PECL_1410

25. Precorrin 8X 11,12-methylmutase, EC 5.4.1.2
   H(+) + precorrin-8X(7-) ⇌ hydrogenobyrinate  (intracellular)
   Genes: PECL_2015

26. R05224, EC 6.3.5.9
   2 H2O + 2 ATP + 2 L-glutamine zwitterion + hydrogenobyrinate ⇌ 2 H(+) + 2 ADP + 2 L-glutamate + 2 phosphate + hydrogenobyrinate a,c-diamide  (intracellular)
   Genes: PECL_1403

27. cobyrinate:L-glutamine amido-ligase (ADP-forming), EC 6.3.5.11
   2 H(+) + 2 ADP + 2 L-glutamate + 2 phosphate + cob(II)yrinic acid a,c diamide(4-) ⇌ cob(II)yrinate(6-) + 2 H2O + 2 ATP + 2 L-glutamine zwitterion  (intracellular)
   Genes: PECL_1403

28. R05814, EC 5.4.1.2
   cob(II)yrinate(6-) ⇌ cobalt-precorrin-8X  (intracellular)
   Genes: PECL_2015

29. R05225, EC 6.3.5.10
   4 H(+) + 4 ADP + adenosylcobyrate + 4 L-glutamate + 4 phosphate ⇌ adenosylcob(III)yrinate a,c-diamide + 4 H2O + 4 ATP + 4 L-glutamine zwitterion  (intracellular)
   Genes: PECL_1418

30. L-threonine-O-3-phosphate carboxy-lyase, EC 4.1.1.81
   H(+) + O-phosphonato-L-threonine(2-) ⇌ CO(2) + (R)-1-ammoniopropan-2-yl phosphate(1-)  (intracellular)
   Genes: PECL_1404

31. adenosylcobyric acid:(R)-1-aminopropan-2-yl phosphate ligase, EC 6.3.1.10
   H(+) + ADP + adenosylcobinamide phosphate(1-) + phosphate ⇌ (R)-1-ammoniopropan-2-yl phosphate(1-) + ATP + adenosylcobyrate  (intracellular)
   Genes: PECL_1402

32. adenosylcobyric acid:(R)-1-aminopropan-2-ol ligase (ADP-forming), EC 6.3.1.10
   H(+) + adenosylcobinamide + ADP + phosphate ⇌ (2R)-2-hydroxypropylammonium + ATP + adenosylcobyrate  (intracellular)
   Genes: PECL_1402

33. adenosylcobinamide amidohydrolase, EC 3.5.1.90
   H2O + adenosylcobinamide ⇌ (2R)-2-hydroxypropylammonium + adenosylcobyrate  (intracellular)
   Genes: PECL_1402

34. Nicotinate-nucleotide:dimethylbenzimidazole phospho-D-ribosyltransferase, EC 2.4.2.21
   H(+) + alpha-ribazole 5'-phosphate(2-) + nicotinate ⇌ 5,6-dimethylbenzimidazole + nicotinate beta-D-ribonucleotide  (intracellular)
   Genes: PECL_1386

35. R05221, EC 2.7.1.156
   H(+) + ADP + adenosylcobinamide phosphate(1-) ⇌ ATP + adenosylcobinamide  (intracellular)
   Genes: PECL_1411

36. R06558, EC 2.7.1.156
   H(+) + GTP + adenosylcobinamide ⇌ H(+) + GDP(2-) + adenosylcobinamide phosphate(1-)  (intracellular)
   Genes: PECL_1411

Subsystem: Porphyrin and chlorophyll metabolism